# De Novo Triacylglycerol Biosynthesis TG(18:4(6Z,9Z,12Z,15Z)/20:1(11Z)/22:1(13Z)) (SMP0067306, PW068316)

Organism: Mus musculus
Category: Metabolite Pathway / Metabolic

## Description
A triglyceride (TG, triacylglycerol, TAG, or triacylglyceride) is an ester derived from glycerol and three fatty acids. Triglycerides are the main constituents of body fat in humans and other animals, as well as vegetable fat. They are also present in the blood to enable the bidirectional transference of adipose fat and blood glucose from the liver, and are a major component of human skin oils (Wikipedia). De novo biosynthesis of triglycerides is also known as the phosphatidic acid pathway, and it is mainly associated with the liver and adipose tissue. All membrane-localized enzymes are coloured dark green in the image. First, dihydroxyacetone phosphate (or glycerone phosphate) from glycolysis is used by the cytosolic enzyme glycerol-3-phosphate dehydrogenase [NAD(+)] to synthesize sn-glycerol 3-phosphate. Second, the mitochondrial outer membrane enzyme glycerol-3-phosphate acyltransferase esterifies an acyl-group to the sn-1 position of sn-glycerol 3-phosphate to form 1-acyl-sn-glycerol 3-phosphate (lysophosphatidic acid or LPA). The next three steps are localized to the endoplasmic reticulum membrane. The enzyme 1-acyl-sn-glycerol-3-phosphate acyltransferase converts LPA into phosphatidic acid (1,2-diacyl-sn-glycerol 3-phosphate) by esterifying an acyl-group to the sn-2 position of the glycerol backbone. Next, magnesium-dependent phosphatidate phosphatase catalyzes the conversion of phosphatidic acid into diacylglycerol. Last, the enzyme diacylglycerol O-acyltransferase synthesizes triacylglycerol from diacylglycerol and a fatty acyl-CoA.

## Steps
1. NADH + Dihydroxyacetone phosphate + Hydrogen Ion => NAD + Glycerol 3-phosphate; enzyme: Glycerol-3-phosphate dehydrogenase [NAD(+)], cytoplasmic (Gpd1)
2. Glycerol 3-phosphate + Stearidonoyl-CoA => Coenzyme A + LPA(18:4(6Z,9Z,12Z,15Z)/0:0); enzyme: Glycerol-3-phosphate acyltransferase 1, mitochondrial (Gpam)
3. Transport: LPA(18:4(6Z,9Z,12Z,15Z)/0:0) [Mitochondrial Outer Membrane] => LPA(18:4(6Z,9Z,12Z,15Z)/0:0) [Endoplasmic Reticulum Membrane]
4. Gondoyl-CoA + LPA(18:4(6Z,9Z,12Z,15Z)/0:0) => Coenzyme A + PA(18:4(6Z,9Z,12Z,15Z)/20:1(11Z)); enzyme: 1-acyl-sn-glycerol-3-phosphate acyltransferase beta (Agpat2)
5. Water + PA(18:4(6Z,9Z,12Z,15Z)/20:1(11Z)) => DG(18:4(6Z,9Z,12Z,15Z)/20:1(11Z)/0:0) + Phosphate; enzyme: Phosphatidate phosphatase LPIN1 (Lpin1)
6. DG(18:4(6Z,9Z,12Z,15Z)/20:1(11Z)/0:0) + Erucoyl-CoA => Coenzyme A + TG(18:4(6Z,9Z,12Z,15Z)/20:1(11Z)/22:1(13Z)); enzyme: Diacylglycerol O-acyltransferase 1 (Dgat1)

## Linked pathways
Glycolysis via Dihydroxyacetone phosphate

## Proteins
Diacylglycerol O-acyltransferase 1 (Dgat1, Q9Z2A7); Glycerol-3-phosphate acyltransferase 1, mitochondrial (Gpam, Q61586); Phosphatidate phosphatase LPIN1 (Lpin1, Q91ZP3); 1-acyl-sn-glycerol-3-phosphate acyltransferase beta (Agpat2, Q8K3K7); Glycerol-3-phosphate dehydrogenase [NAD(+)], cytoplasmic (Gpd1, P13707)

## Metabolites
Coenzyme A; DG(18:4(6Z,9Z,12Z,15Z)/20:1(11Z)/0:0); Dihydroxyacetone phosphate; Erucoyl-CoA; Glycerol 3-phosphate; Gondoyl-CoA; Hydrogen Ion; LPA(18:4(6Z,9Z,12Z,15Z)/0:0); NAD; NADH; PA(18:4(6Z,9Z,12Z,15Z)/20:1(11Z)); Phosphate; Stearidonoyl-CoA; TG(18:4(6Z,9Z,12Z,15Z)/20:1(11Z)/22:1(13Z)); Water

## References
PMID 8944226, PMID 3027100, PMID 3755721, PMID 3015943, PMID 11792863, PMID 11138012, PMID 16141072